One subsystem of Serinicoccus-marinus (paromita98/RECONSTRUCTION-OF-GENOME-SCALE-METABOLIC-MODEL), a genome-scale metabolic model of Serinicoccus marinus: 3 reactions and 4 genes.

1. O-acetyl-L-homoserine:methanethiol 3-amino-3-carboxypropyltransferase, EC 2.5.1.49
   MTTL + O-Acetyl-L-homoserine → H+ + L-Methionine + Acetate  (cytosol)
   Genes: NZ_CP043808_1_2848723_2850042 or NZ_CP043808_1_2942709_2941543

2. O-acetyl-L-homoserine:hydrogen sulfide S-(3-amino-3-carboxypropyl)transferase, EC 2.5.1.49
   O-Acetyl-L-homoserine + H2S → Acetate + Homocysteine  (cytosol)
   Genes: NZ_CP043808_1_2848723_2850042 or NZ_CP043808_1_2942709_2941543

3. O3-acetyl-L-serine:thiosulfate 2-amino-2-carboxyethyltransferase (reducing, L-cysteine-forming), EC 2.5.1.49
   O-Acetyl-L-serine + H2S2O3 + trdrd → H+ + Acetate + Sulfite + L-Cysteine + trdox  (cytosol)
   Genes: NZ_CP043808_1_251513_252016 or NZ_CP043808_1_2848723_2850042 or NZ_CP043808_1_2893679_2892759 or NZ_CP043808_1_2942709_2941543

Genes: NZ_CP043808_1_2848723_2850042, NZ_CP043808_1_2942709_2941543, NZ_CP043808_1_251513_252016, NZ_CP043808_1_2893679_2892759

Subsystem: S-methyl-5-thio-alpha-D-ribose 1-phosphate degradation II